# Glycolate and Glyoxylate Degradation (SMP0411138)

Organism: Escherichia coli SE15
Category: Metabolite Pathway / Metabolic
Propagated by homology from SMP0000847

## Description
Glycolic acid is introduced into the cytoplasm through either a glycolate / lactate:H+ symporter or a acetate / glycolate transporter. Once inside, glycolic acid reacts with an oxidized electron-transfer flavoprotein through a glycolate oxidase resulting in a reduced acceptor and glyoxylic acid. Glyoxylic acid can also be obtained from the introduction of glyoxylic acid. It can also be obtained from the metabolism of (S)-allantoin. S-allantoin is introduced into the cytoplasm through a purine and pyrimidine transporter(allantoin specific). Once inside, the compound reacts with water through a allantoinase resulting in hydrogen ion and allantoic acid. Allantoic acid then reacts with water and hydrogen ion through a allantoate amidohydrolase resulting in a carbon dioxide, ammonium and S-ureidoglycine. The latter compound reacts with water through a S-ureidoglycine aminohydrolase resulting in ammonium and S-ureidoglycolic acid which in turn reacts with a Ureidoglycolate lyase resulting in urea and glyoxylic acid. Glyoxylic acid can either be metabolized into L-malic acid by a reaction with acetyl-CoA and Water through a malate synthase G which also releases hydrogen ion and Coenzyme A. L-malic acid is then incorporated into the TCA cycle. Glyoxylic acid can also be metabolized by glyoxylate carboligase, releasing a carbon dioxide and tartronate semialdehyde. The latter compound is then reduced by an NADH driven tartronate semialdehyde reductase 2 resulting in glyceric acid. Glyceric acid is phosphorylated by a glycerate kinase 2 resulting in a 3-phosphoglyceric acid. This compound is then integrated into various other pathways: cysteine biosynthesis, serine biosynthesis and glycolysis and pyruvate dehydrogenase.

## References
PMID 10601204, PMID 9278503, PMID 16738553, PMID 1705543, PMID 7925370, PMID 8606183, PMID 16397293